One subsystem of SRR9205684.asm1 (Gibbons-Lab/2021_microbiome_course_data), a genome-scale metabolic model of an organism or community that the file does not name: 5 reactions and 3 genes.
The model file names no subsystems; reactions are grouped by the subsystem or pathway that their identifiers have in BiGG, VMH, KEGG or MetaCyc, so a group may be only a fragment of its pathway.

- ATP + CoA + Propionate (n-C3:0) → AMP + Propanoyl-CoA + Diphosphate in the cytosol. Acetyl-CoA synthase (propionate) (EC 6.2.1.17), encoded by k141_66_153. MetaNetX MNXR95222.
- CoA + Propionyladenylate ⇌ AMP + Propanoyl-CoA in the cytosol. PACPT_1, encoded by k141_66_153.
- ATP + Bicarbonate + Propanoyl-CoA → ADP + H+ + (S)-Methylmalonyl-CoA + Phosphate in the cytosol. Propionyl-CoA carboxylase (EC 6.4.1.3), encoded by k141_140_47 or k141_46_8. Rhea 23720, 23721; KEGG R01859; MetaNetX MNXR103100.
- ATP + Propionate (n-C3:0) ⇌ Propionyladenylate + Diphosphate in the cytosol. APAT_1, encoded by k141_66_153.
- CoA + (S)-Methylmalonate semialdehyde + NAD+ → CO2 + NADH + Propanoyl-CoA in the cytosol. (S)-Methylmalonate semialdehyde:NAD+ oxidoreductase (CoA-propanoylating) (EC 1.2.1.27), no gene assigned. Rhea 31047, 31048; KEGG R00935; MetaNetX MNXR101666.

Genes: k141_66_153, k141_140_47, k141_46_8

Subsystem: Propanoate metabolism